Path2Models BMID000000142426: Streptomycin biosynthesis
Organism: Staphylococcus aureus (strain JKD6008)
3 reactions and 3 genes.
The model assigns no subsystems; reactions are grouped by the KEGG pathway of their KEGG reaction, so a group may be only a fragment of its pathway. Arrows are two-way because the pipeline did not curate directions.

1. ATP:D-glucose 6-phosphotransferase, EC 2.7.1.1, 2.7.1.2
   H(+) + beta-D-glucose 6-phosphate(2-) + ADP <=> ATP + D-glucopyranose  (intracellular)
   Genes: SAA6008_01517
   KEGG R00299

2. 1D-myo-Inositol 3-phosphate phosphohydrolase, EC 3.1.3.25
   H2O + 1D-myo-inositol 3-phosphate(2-) <=> myo-inositol + phosphate  (intracellular)
   Genes: SAA6008_01062
   KEGG R01187

3. alpha-D-Glucose 1-phosphate 1,6-phosphomutase, EC 5.4.2.2, 5.4.2.5
   beta-D-glucose 6-phosphate(2-) <=> alpha-D-glucose 1-phosphate(2-)  (intracellular)
   Genes: SAA6008_02527
   KEGG R08639